E. coli iJR904 (bioasp/meneco-pp): tRNA charging
Organism: an organism or community that the file does not name
12 reactions.
The model file names no subsystems; reactions are grouped by the subsystem or pathway that their identifiers have in BiGG, VMH, KEGG or MetaCyc, so a group may be only a fragment of its pathway.

reaction | equation | compartment | EC | gene rule | PMID
ALATRS: Alanyl-tRNA synthetase | ala-L + ATP C10H12N5O13P3 + TRNA(Ala) -> Diphosphate + AMP C10H12N5O7P + L-Alanyl-tRNA(Ala) | cytosol | 6.1.1.7 | - | -
ASPTRS: Aspartyl-tRNA synthetase | asp-L + ATP C10H12N5O13P3 + TRNA(Asp) -> L-Aspartyl-tRNA(Asp) + Diphosphate + AMP C10H12N5O7P | cytosol | 6.1.1.12, 6.1.1.23 | - | -
CYSTRS: Cysteinyl-tRNA synthetase | ATP C10H12N5O13P3 + cys-L + TRNA(Cys) -> Diphosphate + AMP C10H12N5O7P + L-Cysteinyl-tRNA(Cys) | cytosol | 6.1.1.15, 6.1.1.16 | - | -
GLNTRS: Glutaminyl-tRNA synthetase | ATP C10H12N5O13P3 + gln-L + TRNA(Gln) -> L-Glutaminyl-tRNA(Gln) + Diphosphate + AMP C10H12N5O7P | cytosol | 6.1.1.18 | - | -
ILETRS: Isoleucyl-tRNA synthetase | ATP C10H12N5O13P3 + ile-L + TRNA(Ile) -> Diphosphate + AMP C10H12N5O7P + L-Isoleucyl-tRNA(Ile) | cytosol | 6.1.1.5 | - | -
LEUTRS: Leucyl-tRNA synthetase | ATP C10H12N5O13P3 + leu-L + TRNA(Leu) -> Diphosphate + L-Leucyl-tRNA(Leu) + AMP C10H12N5O7P | cytosol | 6.1.1.4 | - | -
LYSTRS: Lysyl-tRNA synthetase | ATP C10H12N5O13P3 + lys-L + TRNA(Lys) -> L-Lysine-tRNA (Lys) + Diphosphate + AMP C10H12N5O7P | cytosol | 6.1.1.6 | - | -
SERTRS2: Seryl-tRNA synthetase (selenocystein) | ATP C10H12N5O13P3 + ser-L + TRNA(SeCys) -> sertrna(sec) + Diphosphate + AMP C10H12N5O7P | cytosol | 6.1.1.11 | - | -
THRTRS: Threonyl-tRNA synthetase | ATP C10H12N5O13P3 + thr-L + TRNA(Thr) -> L-Threonyl-tRNA(Thr) + Diphosphate + AMP C10H12N5O7P | cytosol | 6.1.1.3 | - | -
TRPTRS: Tryptophanyl-tRNA synthetase | ATP C10H12N5O13P3 + TRNA(Trp) + trp-L -> L-Tryptophanyl-tRNA(Trp) + Diphosphate + AMP C10H12N5O7P | cytosol | 6.1.1.2 | - | -
TYRTRS: Tyrosyl-tRNA synthetase | ATP C10H12N5O13P3 + TRNA(Tyr) + tyr-L -> L-Tyrosyl-tRNA(Tyr) + Diphosphate + AMP C10H12N5O7P | cytosol | 6.1.1.1 | - | -
VALTRS: Valyl-tRNA synthetase | ATP C10H12N5O13P3 + TRNA(Val) + val-L -> L-Valyl-tRNA(Val) + Diphosphate + AMP C10H12N5O7P | cytosol | 6.1.1.9 | - | -